Nitrogen cycle - Pseudomonas donghuensis
KEGG pathway pdw01310
Organism: Pseudomonas donghuensis (Prokaryotes > Bacteria > other Gammaproteobacteria > Pseudomonas)
Projected from a reference pathway through KEGG orthologs, so not all of it need apply to this organism.
Class: Pathway map

[Dissimilatory nitrate reduction, nitrate => ammonia (module M00530, complete in this genome)]
1. Nitrate => Nitrite. Nitrite + Acceptor + H2O <=> Nitrate + Reduced acceptor (R00798, EC 1.7.99.-). Catalysed by nitrate reductase / nitrite oxidoreductase, alpha subunit: BV82_3226; nitrate reductase / nitrite oxidoreductase, beta subunit: narH (BV82_3225); nitrate reductase gamma subunit: narI (BV82_3223). Alternatively: Nitrate + Hydroquinone <=> Nitrite + Quinone + H2O (R09497, EC 1.7.5.1). Catalysed by nitrate reductase / nitrite oxidoreductase, alpha subunit: BV82_3226; nitrate reductase / nitrite oxidoreductase, beta subunit: narH; nitrate reductase gamma subunit: narI.
2. Nitrite => Ammonia. Ammonia + 3 NAD+ + 2 H2O <=> Nitrite + 3 NADH + 3 H+ (R00787, EC 1.7.1.15). Catalysed by nitrite reductase (NADH) large subunit: nirB (BV82_4248); nitrite reductase (NADH) small subunit: nirD (BV82_4247).

[Denitrification, nitrate => nitrogen (module M00529, partly present)]
1. Nitrate => Nitrite. Reaction R00798 (BV82_3226, narH, narI), as in step 1 of module M00530.
2. Nitrite => Nitric oxide. Nitric oxide + H2O + Ferricytochrome c <=> Nitrite + Ferrocytochrome c + H+ (R00783, EC 1.7.2.1). Catalysed by nitrite reductase (NO-forming) / hydroxylamine reductase: BV82_3250. Alternatively: Nitric oxide + H2O + Oxidized azurin <=> Nitrite + Reduced azurin + H+ (R00785, EC 1.7.2.1). Catalysed by nitrite reductase (NO-forming) / hydroxylamine reductase: BV82_3250.
3. Nitric oxide => Nitrous oxide. 2 Nitric oxide + 2 Ferrocytochrome c + 2 H+ <=> Nitrous oxide + 2 Ferricytochrome c + H2O (R00294, EC 1.7.2.5). Catalysed by nitric oxide reductase subunit C: BV82_3246; nitric oxide reductase subunit B: BV82_3245.
4. Nitrous oxide => Nitrogen. Reaction R02804. No gene is listed for this step.

[Modules complete in this genome]
- Dissimilatory nitrate reduction, nitrate => ammonia (M00530)
